Thiamine metabolism in Mycoplasma fermentans (strain ATCC 19989 / NBRC 14854 / NCTC 10117 / PG18)
Subsystem of Path2Models BMID000000142375, a genome-scale metabolic model of Mycoplasma fermentans (strain ATCC 19989 / NBRC 14854 / NCTC 10117 / PG18). It holds 2 reactions and 2 genes.
The model assigns no subsystems; reactions are grouped by the KEGG pathway of their KEGG reaction, so a group may be only a fragment of its pathway. Arrows are two-way because the pipeline did not curate directions.

reaction | equation | compartment | EC | gene rule | PMID
MNXR48815_i: L-cysteine:[ThiI] sulfurtransferase | L-cysteine zwitterion + [Enzyme]-cysteine ⇌ L-alanine zwitterion + [Enzyme]-S-sulfanylcysteine | intracellular | 2.8.1.7 | MBIO_0217 | -
MNXR17315_i: R07461 | [Enzyme]-S-sulfanylcysteine + C15813 ⇌ C15814 | intracellular | - | MBIO_0074 | -